Path2Models BMID000000141361: Reactions with no subsystem (part 6 of 7)
Organism: Escherichia fergusonii (strain ATCC 35469 / DSM 13698 / CDC 0568-73)
938 reactions and 769 genes.

- H(+) + CoA + 3-hydroxy-2-isobutyrate <-> 3-hydroxy-2-methylpropanoyl-CoA(4-) + H2O in the intracellular. 3-Hydroxy-2-methylpropanoyl-CoA hydrolase (EC 3.1.2.4), no gene assigned.
- H(+) + NADH(2-) + a [2-oxoglutarate dehydrogenase E2 protein] N6-lipoyl-L-lysine <-> a [2-oxoglutarate dehydrogenase E2 protein] N6-dihydrolipoyl-L-lysine + NAD(+) in the intracellular. MNXR22917_i (EC 1.8.1.4), no gene assigned.
- a 7,8-dihydroxy-long-chain acyl-[acp]: + dioxygen + a reduced flavodoxin <-> 7-oxoheptanoyl-[acyl-carrier-protein]: + an n-alkanal + 2 H2O + an oxidized flavodoxin in the intracellular. RXN-13991, no gene assigned.
- a 7-hydroxy-long-chain acyl-[acp]: + a reduced flavodoxin + dioxygen <-> a 7,8-dihydroxy-long-chain acyl-[acp]: + an oxidized flavodoxin + H2O in the intracellular. RXN-13836, no gene assigned.
- phytenate: C20H37O2 + ATP + CoA <-> phytenoyl-CoA: C41H68N7O17P3S + AMP + diphosphate(3-) in the intracellular. RXN66-480, encoded by MetaCyc_GJJM_1269_MONOMER.
- pristanate + CoA + ATP <-> pristanoyl-CoA + diphosphate(3-) + AMP in the intracellular. RXN66-484, no gene assigned.
- diphosphate(3-) + AMP + 3-[(3aS,4S,7aS)-7a-methyl-1,5-dioxo-octahydro-1H-inden-4-yl]propanoyl-CoA <-> CoA + ATP + 9,17-dioxo-1,2,3,4,10,19-hexanorandrostan-5-oate in the intracellular. MNXR22341_i (EC 6.2.1.3), encoded by MetaCyc_GJJM_1269_MONOMER.
- 2 H(+) + 3-oxocholest-4-en-26-oate + CoA + ATP <-> diphosphate(3-) + AMP + 3-oxocholest-4-en-26-oyl-CoA in the intracellular. MNXR62670_i (EC 6.2.1.3), encoded by MetaCyc_GJJM_1269_MONOMER.
- Dimethylallyl diphosphate + polynucleotide <-> diphosphate(3-) + a tRNA containing N6-dimethylallyladenosine in the intracellular. MNXR63935_i (EC 2.5.1.75), encoded by MetaCyc_GJJM_4217_MONOMER.
- 2 H(+) + a citrate lyase apo-[acyl-carrier protein] + 2'-(5''-triphosphoribosyl)-3'-dephospho-CoA <-> diphosphate(3-) + a citrate lyase holo-[acyl-carrier protein] in the intracellular. MNXR61616_i (EC 2.7.7.61), encoded by MetaCyc_GJJM_37_MONOMER.
- acetate + ATP + a [citrate-lyase] (thiol form) <-> diphosphate(3-) + AMP + a [citrate-lyase] (acetyl form) in the intracellular. MNXR20224_i (EC 6.2.1.22), encoded by MetaCyc_GJJM_33_MONOMER.
- S-acetylphosphopantotheine(2-) + a [citrate-lyase] (thiol form) <-> D-pantetheine 4'-phosphate + a [citrate-lyase] (acetyl form) in the intracellular. MNXR19391_i (EC 2.3.1.49), no gene assigned.
- 6 H2O + a [citrate-lyase] (acetyl form) <-> 6 acetate + a [citrate-lyase] (thiol form) in the intracellular. MNXR20227_i (EC 3.1.2.16), no gene assigned.
- acetoacetate + acetyl-CoA(4-) <-> acetate + acetoacetyl-CoA in the intracellular. MNXR61850_i (EC 2.8.3.-), encoded by MetaCyc_GJJM_2036_MONOMER.
- acetoacetate + butanoyl-CoA <-> butyrate + acetoacetyl-CoA in the intracellular. MNXR61623_i (EC 2.8.3.9), encoded by MetaCyc_GJJM_2036_MONOMER.
- CoA + acetoacetyl-CoA <-> 2 acetyl-CoA(4-) in the intracellular. MNXR61851_i (EC 2.3.1.9), encoded by MetaCyc_GJJM_929_MONOMER or MetaCyc_GJJM_1625_MONOMER or MetaCyc_GJJM_2781_MONOMER.
- CoA + 3-oxo-5,6-dehydrosuberyl-CoA <-> acetyl-CoA(4-) + 2,3-dehydroadipyl-CoA in the intracellular. MNXR63950_i (EC 2.3.1.16, 2.3.1.n11), encoded by MetaCyc_GJJM_1588_MONOMER.
- H2O + 2,3-dehydroadipyl-CoA <-> 3-hydroxyadipyl-CoA in the intracellular. MNXR63951_i (EC 4.2.1.17), encoded by MetaCyc_GJJM_1598_MONOMER or MetaCyc_GJJM_1591_MONOMER or MetaCyc_GJJM_1592_MONOMER or MetaCyc_GJJM_4255_MONOMER.
- CoA + 2-methylacetoacetyl-CoA(4-) <-> acetyl-CoA(4-) + propanoyl-CoA in the intracellular. MNXR62028_i (EC 2.3.1.9), encoded by MetaCyc_GJJM_929_MONOMER or MetaCyc_GJJM_1625_MONOMER or MetaCyc_GJJM_2781_MONOMER.
- CoA + β-ketovaleryl-CoA <-> acetyl-CoA(4-) + propanoyl-CoA in the intracellular. MNXR62625_i (EC 2.3.1.9), encoded by MetaCyc_GJJM_929_MONOMER or MetaCyc_GJJM_1625_MONOMER or MetaCyc_GJJM_2781_MONOMER.
- H2O + oxaloacetate + propanoyl-CoA <-> H(+) + CoA + (2S,3S)-2-methylcitrate(3-) in the intracellular. MNXR61478_i (EC 2.3.3.5), encoded by MetaCyc_GJJM_2662_MONOMER.
- (Z)-but-2-ene-1,2,3-tricarboxylate + H2O <-> (2S,3S)-2-methylcitrate(3-) in the intracellular. MNXR33677_i (EC 4.2.1.79), encoded by MetaCyc_GJJM_2661_MONOMER.
- CoA + a ribosomal protein-N-acetyl-L-alanine <-> acetyl-CoA(4-) + a ribosomal protein-L-alanine in the intracellular. MNXR19372_i (EC 2.3.1.128), encoded by MetaCyc_GJJM_1856_MONOMER or MetaCyc_GJJM_4405_MONOMER.
- CoA + 3-oxo-fatty acyl-CoA(4-) <-> acetyl-CoA(4-) + a 2,3,4-saturated fatty acyl CoA in the intracellular. MNXR61995_i (EC 2.3.1.16), encoded by MetaCyc_GJJM_1588_MONOMER or MetaCyc_GJJM_817_MONOMER or MetaCyc_GJJM_3642_MONOMER.
- CoA + 3-oxodecanoyl-CoA <-> acetyl-CoA(4-) + octanoyl-CoA(4-) in the intracellular. MNXR63113_i (EC 2.3.1.16), encoded by MetaCyc_GJJM_1588_MONOMER.
- H(+) + CoA + N(1)-acetylsperminium(3+) <-> acetyl-CoA(4-) + spermine(4+) in the intracellular. MNXR1597_i (EC 2.3.1.57, 2.6.1.29), encoded by MetaCyc_GJJM_1513_MONOMER.
- CoA + 4-hydroxybenzoyl-acetyl-CoA <-> acetyl-CoA(4-) + 4-hydroxybenzoyl-CoA(4-) in the intracellular. MNXR21332_i (EC 2.3.1.16), encoded by MetaCyc_GJJM_1588_MONOMER or MetaCyc_GJJM_817_MONOMER or MetaCyc_GJJM_3642_MONOMER.
- H(+) + CoA + Aliphatic-N-Acetyl-Diamines <-> an aliphatic α,ω-diamine + acetyl-CoA(4-) in the intracellular. MNXR20296_i (EC 2.3.1.57), encoded by MetaCyc_GJJM_1513_MONOMER.
- H(+) + CoA + N(1)-acetylspermidine <-> spermidine(3+) + acetyl-CoA(4-) in the intracellular. MNXR4886_i (EC 2.3.1.57), no gene assigned.
- CoA + 3-oxohexanoyl-CoA <-> acetyl-CoA(4-) + butanoyl-CoA in the intracellular. MNXR62627_i (EC 2.3.1.16), encoded by MetaCyc_GJJM_1588_MONOMER.
- CoA + 3,22-dioxochol-4-en-24-oyl-CoA <-> acetyl-CoA(4-) + 3-oxo-23,24-bisnorchol-4-en-22-oyl-CoA in the intracellular. MNXR22325_i (EC 2.3.1.16), encoded by MetaCyc_GJJM_1588_MONOMER or MetaCyc_GJJM_817_MONOMER or MetaCyc_GJJM_3642_MONOMER.
- CoA + N-acetoxyarylamine <-> an N-hydroxy-arylamine + acetyl-CoA(4-) in the intracellular. Acetyl-CoA:N-hydroxyarylamine O-acetyltransferase (EC 2.3.1.118), encoded by MetaCyc_GJJM_1464_MONOMER or MetaCyc_GJJM_1470_MONOMER.
- H(+) + CoA + dTDP-4-acetamido-4,6-dideoxy-D-galactose <-> dTDP-4-amino-4,6-dideoxy-D-galactose + acetyl-CoA(4-) in the intracellular. TDPFUCACTRANS-RXN.c (EC 2.3.1.-, 2.3.1.210), encoded by MetaCyc_GJJM_3723_MONOMER.
- citrate + acetyl-CoA(4-) <-> (3S)-citryl-CoA(6-) + acetate in the intracellular. Acetyl-CoA:citrate CoA-transferase (EC 2.8.3.10), encoded by MetaCyc_GJJM_36_MONOMER.
- citrate + a [citrate-lyase] (acetyl form) <-> a [citrate-lyase] (citryl form) + acetate in the intracellular. MNXR20229_i (EC 2.8.3.10), encoded by MetaCyc_GJJM_34_MONOMER or MetaCyc_GJJM_35_MONOMER or MetaCyc_GJJM_36_MONOMER.
- oxaloacetate + a [citrate-lyase] (acetyl form) <-> a [citrate-lyase] (citryl form) in the intracellular. MNXR20228_i (EC 4.1.3.34), encoded by MetaCyc_GJJM_34_MONOMER or MetaCyc_GJJM_35_MONOMER.
- a biotinylated [BCCP dimer] + malonyl-CoA <-> a carboxylated-biotinylated [BCCP dimer] + acetyl-CoA(4-) in the intracellular. MNXR63875_i (EC 6.4.1.2), encoded by MetaCyc_GJJM_207_MONOMER or MetaCyc_GJJM_842_MONOMER.
- acetoacetate + succinyl-CoA <-> succinate(2-) + acetoacetyl-CoA in the intracellular. MNXR64155_i (EC 2.8.3.5), no gene assigned.
- H(+) + succinate(2-) + cystathionine <-> L-cysteine zwitterion + O-succinyl-L-homoserinate(1-) in the intracellular. R02508 (EC 2.5.1.48), encoded by EFER_3832.
- (5-hydroxyindol-3-yl)acetaldehyde + L-cysteine zwitterion <-> 5-hydroxyindole thiazolidine carboxylate + H2O in the intracellular. MNXR21031_i, no gene assigned.
- H(+) + CoA + succinate(2-) + GTP <-> GDP(2-) + phosphate + succinyl-CoA in the intracellular. MNXR64188_i (EC 6.2.1.4), encoded by MetaCyc_GJJM_4142_MONOMER.
- H(+) + N(2)-succinyl-L-ornithinate(1-) + CoA <-> L-ornithinium(1+) + succinyl-CoA in the intracellular. MNXR63343_i (EC 2.3.1.109), encoded by MetaCyc_GJJM_1312_MONOMER.
- H(+) + CoA + N(2)-(3-carboxylatopropionyl)-L-arginine(1-) <-> L-argininium(1+) + succinyl-CoA in the intracellular. MNXR61879_i (EC 2.3.1.109), encoded by MetaCyc_GJJM_1312_MONOMER.
- ADP + phosphate + succinyl-CoA <-> CoA + succinate(2-) + ATP in the intracellular. MNXR64187_i (EC 6.2.1.5), encoded by MetaCyc_GJJM_2383_MONOMER or MetaCyc_GJJM_2384_MONOMER or MetaCyc_GJJM_4141_MONOMER.
- H(+) + guanosine 3',5'-bis(diphosphate) + AMP <-> ATP + GDP(2-) in the intracellular. MNXR55552_i (EC 2.7.6.5), encoded by MetaCyc_GJJM_279_MONOMER or MetaCyc_GJJM_3938_MONOMER.
- H2O + dGDP + an oxidized NrdH glutaredoxin-like protein <-> GDP(2-) + a reduced NrdH glutaredoxin-like protein in the intracellular. MNXR63988_i (EC 1.17.4.-), no gene assigned.
- H2O + dADP + an oxidized NrdH glutaredoxin-like protein <-> ADP + a reduced NrdH glutaredoxin-like protein in the intracellular. MNXR63987_i (EC 1.17.4.-), no gene assigned.
- CDP + an oxidized NrdH glutaredoxin-like protein <-> H2O + dCDP + a reduced NrdH glutaredoxin-like protein in the intracellular. MNXR62119_i (EC 1.17.4.-), no gene assigned.
- UDP + a reduced NrdH glutaredoxin-like protein <-> H2O + dUDP + an oxidized NrdH glutaredoxin-like protein in the intracellular. MNXR63986_i (EC 1.17.4.-), no gene assigned.
- H(+) + CoA + itaconate(2-) + GTP <-> itaconyl-CoA(5-) + GDP(2-) + phosphate in the intracellular. Itaconate:CoA ligase (GDP-forming) (EC 6.2.1.4), encoded by MetaCyc_GJJM_4142_MONOMER.
- a polycistronic tRNA precursor <-> a polycistronic tRNA precursor + a tRNA precursor with a 5' extension and a long 3' trailer in the intracellular. MNXR24306_i (EC 3.1.26.12), encoded by MetaCyc_GJJM_894_MONOMER or MetaCyc_GJJM_1386_MONOMER or MetaCyc_GJJM_1838_MONOMER or MetaCyc_GJJM_3243_MONOMER.
- 2 H2O + acetaldehyde <-> hydrogen peroxide + ethanol in the intracellular. MNXR1047_i (EC 1.11.1.6), encoded by MetaCyc_GJJM_1327_MONOMER or MetaCyc_GJJM_3818_MONOMER.
- ethanol + phosphate <-> ethyl phosphate(2-) + H2O in the intracellular. MNXR23435_i (EC 3.1.3.1), encoded by MetaCyc_GJJM_2643_MONOMER.
- (6R)-5,10-methylenetetrahydrofolate + H2O <-> formaldehyde + (6S)-5,6,7,8-tetrahydrofolate in the intracellular. R09093, no gene assigned.
- H(+) + NH4(+) <-> NH4(+) in the intracellular. MNXR24226_i, no gene assigned.
- 4 H(+) + H2O + 4 porphobilinogen(1-) <-> 4 H(+) + 4 NH4(+) + hydroxymethylbilane in the intracellular. MNXR37222_i (EC 2.5.1.61), encoded by MetaCyc_GJJM_3705_MONOMER.
- H2O + uroporphyrinogen III(8-) <-> hydroxymethylbilane in the intracellular. MNXR32575_i (EC 4.2.1.75), encoded by MetaCyc_GJJM_3706_MONOMER.
- alpha-aminobutyric acid + H2O <-> 2-oxobutanoate + NH4(+) + 2 H(+) in the intracellular. RXN-14033, encoded by MetaCyc_GJJM_3541_MONOMER.
- Thiamine diphosphate + a [pyruvate dehydrogenase E2 protein] N6-S-acetyldihydrolipoyl-L-lysine <-> a [pyruvate dehydrogenase E2 protein] N6-lipoyl-L-lysine + 2-Hydroxyethyl-ThPP in the intracellular. MNXR62612_i, encoded by MetaCyc_GJJM_1008_MONOMER or MetaCyc_GJJM_136_MONOMER.
- pyruvate + 2-Hydroxyethyl-ThPP <-> H(+) + 2-acetyllactate + Thiamine diphosphate in the intracellular. 2-Acetolactate pyruvate-lyase (carboxylating) (EC 2.2.1.6), encoded by EFER_0099 or EFER_0100 or EFER_3733 or EFER_3734 or EFER_3967 or EFER_3968.
- H(+) + AMP + Thiamine diphosphate <-> ATP + thiamine(1+) in the intracellular. MNXR57101_i (EC 2.7.6.2), no gene assigned.
- H(+) + thiamine(1+) monophosphate(2-) + ADP <-> ATP + thiamine(1+) in the intracellular. MNXR5103_i (EC 2.7.1.89), encoded by MetaCyc_GJJM_1817_MONOMER.
- H2O + thiamine(1+) monophosphate(2-) <-> thiamine(1+) + phosphate in the intracellular. MNXR5047_i (EC 3.1.3.2), encoded by MetaCyc_GJJM_1722_MONOMER or MetaCyc_GJJM_4147_MONOMER.
- L-canavanine + fumarate(2-) <-> canavaninosuccinate in the intracellular. MNXR22505_i (EC 4.3.2.1), encoded by MetaCyc_GJJM_3801_MONOMER.
- H2O + 2 an oxidized pseudoazurin + dinitrogen oxide <-> 2 H(+) + a reduced pseudoazurin + 2 nitric oxide in the intracellular. MNXR22275_i (EC 1.7.9.-), encoded by MetaCyc_GJJM_360_MONOMER.
- pyruvate + hydroxylamine <-> H2O + pyruvate oxime in the intracellular. MNXR22557_i, no gene assigned.
- pyruvate + N-acetyl-alpha-D-mannosamine <-> N-acetylneuraminate in the intracellular. MNXR61854_i (EC 4.1.3.3), encoded by MetaCyc_GJJM_3215_MONOMER.
- pyruvate + 3'-phospho-L-histidine <-> a [protein]-L-histidine + phosphoenolpyruvate in the intracellular. MNXR61613_i (EC 2.7.3.9), encoded by MetaCyc_GJJM_748_MONOMER or MetaCyc_GJJM_2766_MONOMER or MetaCyc_GJJM_3813_MONOMER.
- 3'-phospho-L-histidine + alpha-lactose <-> lactose 6-phosphate + a [protein]-L-histidine in the intracellular. MNXR62005_i (EC 2.7.1.69), encoded by MetaCyc_GJJM_355_MONOMER or MetaCyc_GJJM_747_MONOMER or MetaCyc_GJJM_1253_MONOMER or MetaCyc_GJJM_1321_MONOMER or MetaCyc_GJJM_1322_MONOMER or MetaCyc_GJJM_1323_MONOMER or MetaCyc_GJJM_1821_MONOMER or MetaCyc_GJJM_2250_MONOMER or MetaCyc_GJJM_2371_MONOMER or MetaCyc_GJJM_2429_MONOMER or MetaCyc_GJJM_2872_MONOMER or MetaCyc_GJJM_3199_MONOMER or MetaCyc_GJJM_3599_MONOMER or MetaCyc_GJJM_3808_MONOMER or MetaCyc_GJJM_3953_MONOMER or MetaCyc_GJJM_3954_MONOMER or MetaCyc_GJJM_3976_MONOMER or MetaCyc_GJJM_4018_MONOMER or MetaCyc_GJJM_4240_MONOMER or MetaCyc_GJJM_4241_MONOMER or MetaCyc_GJJM_4342_MONOMER or MetaCyc_GJJM_4343_MONOMER or MetaCyc_GJJM_4344_MONOMER or MetaCyc_GJJM_4348_MONOMER or MetaCyc_GJJM_4351_MONOMER.
- H2O + a [protein]-L-histidine + D-fructofuranose 1-phosphate(2-) <-> keto-D-fructose + 3'-phospho-L-histidine in the intracellular. MNXR61950_i (EC 2.7.1.69), encoded by MetaCyc_GJJM_355_MONOMER or MetaCyc_GJJM_747_MONOMER or MetaCyc_GJJM_1253_MONOMER or MetaCyc_GJJM_1321_MONOMER or MetaCyc_GJJM_1322_MONOMER or MetaCyc_GJJM_1323_MONOMER or MetaCyc_GJJM_1821_MONOMER or MetaCyc_GJJM_2250_MONOMER or MetaCyc_GJJM_2371_MONOMER or MetaCyc_GJJM_2429_MONOMER or MetaCyc_GJJM_2872_MONOMER or MetaCyc_GJJM_3199_MONOMER or MetaCyc_GJJM_3599_MONOMER or MetaCyc_GJJM_3808_MONOMER or MetaCyc_GJJM_3953_MONOMER or MetaCyc_GJJM_3954_MONOMER or MetaCyc_GJJM_3976_MONOMER or MetaCyc_GJJM_4018_MONOMER or MetaCyc_GJJM_4240_MONOMER or MetaCyc_GJJM_4241_MONOMER or MetaCyc_GJJM_4342_MONOMER or MetaCyc_GJJM_4343_MONOMER or MetaCyc_GJJM_4344_MONOMER or MetaCyc_GJJM_4348_MONOMER or MetaCyc_GJJM_4351_MONOMER.
- H2O + D-fructofuranose 1-phosphate(2-) <-> keto-D-fructose + phosphate in the intracellular. MNXR24215_i (EC 3.1.3.-), encoded by MetaCyc_GJJM_376_MONOMER.
- H(+) + ADP + beta-D-fructofuranose 6-phosphate(2-) <-> keto-D-fructose + ATP in the intracellular. MNXR37417_i (EC 2.7.1.4), encoded by MetaCyc_GJJM_2633_MONOMER.
- sucrose + 3'-phospho-L-histidine <-> a [protein]-L-histidine + sugar phosphate in the intracellular. MNXR61610_i (EC 2.7.1.69), encoded by MetaCyc_GJJM_355_MONOMER or MetaCyc_GJJM_747_MONOMER or MetaCyc_GJJM_1253_MONOMER or MetaCyc_GJJM_1321_MONOMER or MetaCyc_GJJM_1322_MONOMER or MetaCyc_GJJM_1323_MONOMER or MetaCyc_GJJM_1821_MONOMER or MetaCyc_GJJM_2250_MONOMER or MetaCyc_GJJM_2371_MONOMER or MetaCyc_GJJM_2429_MONOMER or MetaCyc_GJJM_2872_MONOMER or MetaCyc_GJJM_3199_MONOMER or MetaCyc_GJJM_3599_MONOMER or MetaCyc_GJJM_3808_MONOMER or MetaCyc_GJJM_3953_MONOMER or MetaCyc_GJJM_3954_MONOMER or MetaCyc_GJJM_3976_MONOMER or MetaCyc_GJJM_4018_MONOMER or MetaCyc_GJJM_4240_MONOMER or MetaCyc_GJJM_4241_MONOMER or MetaCyc_GJJM_4342_MONOMER or MetaCyc_GJJM_4343_MONOMER or MetaCyc_GJJM_4344_MONOMER or MetaCyc_GJJM_4348_MONOMER or MetaCyc_GJJM_4351_MONOMER.
- H2O + sugar phosphate <-> sucrose + phosphate in the intracellular. Sugar-phosphate phosphohydrolase (EC 3.1.3.23), encoded by MetaCyc_GJJM_3680_MONOMER or MetaCyc_GJJM_3990_MONOMER.
- pyruvate + glycerone phosphate <-> glycerone + phosphoenolpyruvate in the intracellular. Phosphoenolpyruvate:glycerone phosphotransferase (EC 2.7.1.121), encoded by MetaCyc_GJJM_428_MONOMER.
- glycerone + D-glyceraldehyde 3-phosphate <-> beta-D-fructofuranose 6-phosphate(2-) in the intracellular. MNXR37937_i (EC 4.1.2.-), encoded by MetaCyc_GJJM_962_MONOMER or MetaCyc_GJJM_3814_MONOMER.
- beta-D-fructofuranose 6-phosphate(2-) <-> D-allulose-6-phosphate in the intracellular. MNXR37936_i (EC 5.1.3.-), encoded by MetaCyc_GJJM_4278_MONOMER.
- D-allose-6-phosphate <-> D-allulose-6-phosphate in the intracellular. MNXR24157_i (EC 5.3.1.-), encoded by MetaCyc_GJJM_4273_MONOMER.
- 2 H(+) + riboflavin + NADPH <-> H(+) + reduced riboflavin + NADP(+) in the intracellular. reduced-riboflavin:NADP+ oxidoreductase (EC 1.5.1.30, 1.5.1.41), encoded by MetaCyc_GJJM_1073_MONOMER or MetaCyc_GJJM_3644_MONOMER.
- H(+) + [protein]-disulfide + NADPH <-> [protein]-dithiol + NADP(+) in the intracellular. protein-dithiol:NADP+ oxidoreductase (EC 1.8.1.8), encoded by MetaCyc_GJJM_484_MONOMER or MetaCyc_GJJM_4179_MONOMER.
- a quinone + NADPH <-> NADP(+) + semiquinone in the intracellular. NADPH2:quinone oxidoreductase (EC 1.6.5.5), encoded by MetaCyc_GJJM_2978_MONOMER or MetaCyc_GJJM_4130_MONOMER.
- 2 a biotinylated [BCCP monomer] <-> a biotinylated [BCCP dimer] in the intracellular. MNXR22800_i, no gene assigned.
- 2 H2O + CTP(3-) <-> H(+) + 2 H(+) + CMP + 2 phosphate in the intracellular. MNXR9881_i (EC 3.6.1.5), no gene assigned.
- a cis-2-enoyl-CoA + H2O <-> a (3R)-3-hydroxyacyl-CoA in the intracellular. MNXR22956_i (EC 4.2.1.17), encoded by MetaCyc_GJJM_1598_MONOMER or MetaCyc_GJJM_1591_MONOMER or MetaCyc_GJJM_1592_MONOMER or MetaCyc_GJJM_4255_MONOMER.
- 2 H(+) + 2 superoxide <-> hydrogen peroxide + dioxygen in the intracellular. superoxide:superoxide oxidoreductase (EC 1.15.1.1), encoded by MetaCyc_GJJM_1382_MONOMER or MetaCyc_GJJM_1391_MONOMER or MetaCyc_GJJM_3861_MONOMER.
- H(+) + a sulfo-aldehyde intermediate <-> 2,3-dihydroxybenzenesulfonate + dioxygen in the intracellular. MNXR61825_i (EC 1.13.11.-), no gene assigned.
- 2 Fe(2+) + 2 dioxygen <-> 2 Fe(3+) + 2 superoxide in the intracellular. MNXR22215_i, no gene assigned.
- H(+) + Fe(2+) + hydrogen peroxide <-> Fe(3+) + H2O + hydroxyl in the intracellular. MNXR62621_i, no gene assigned.
- H(+) + 8-oxo-dGTP <-> dGTP(3-) + hydroxyl in the intracellular. MNXR62372_i, no gene assigned.
- H(+) + 8-oxo-GTP <-> GTP + hydroxyl in the intracellular. MNXR62371_i, no gene assigned.
- H(+) + H2O + glycolaldehyde + flavin mononucleotide + HSO(3)(-) <-> 2-hydroxyethane-1-sulfonate + FMNH2 + dioxygen in the intracellular. MNXR55404_i (EC 1.14.14.5), encoded by MetaCyc_GJJM_1071_MONOMER.
- H(+) + butanal + H2O + flavin mononucleotide + HSO(3)(-) <-> FMNH2 + dioxygen + butane-1-sulfonate in the intracellular. MNXR55407_i (EC 1.14.14.5), encoded by MetaCyc_GJJM_1071_MONOMER.
- H2O + 4-hydroxy-2-nonenal-[Cys-Gly] conjugate <-> glycine + 4-hydroxy-2-nonenal-[L-Cys] conjugate in the intracellular. MNXR63160_i (EC 3.4.11.2), encoded by MetaCyc_GJJM_1068_MONOMER.
- S-alkyl-L-cysteine + glycine <-> a [Cys-Gly]-S-conjugate + H2O in the intracellular. MNXR36124_i (EC 3.4.11.2), encoded by MetaCyc_GJJM_1068_MONOMER.
- H2O + a phosphoprotein <-> protein polypeptide chain + phosphate in the intracellular. Phosphoprotein phosphohydrolase (EC 3.1.3.16), encoded by MetaCyc_GJJM_326_MONOMER or MetaCyc_GJJM_1230_MONOMER or MetaCyc_GJJM_2045_MONOMER or MetaCyc_GJJM_2049_MONOMER.
- Leu-tRNA(Leu) + protein polypeptide chain <-> L-leucyl-protein + polynucleotide in the intracellular. L-Leucyl-tRNA:protein leucyltransferase (EC 2.3.2.6), encoded by MetaCyc_GJJM_1027_MONOMER.
- H2O + N-substituted aminoacyl-tRNA <-> an N-substituted amino acid + polynucleotide in the intracellular. MNXR61873_i (EC 3.1.1.29), encoded by MetaCyc_GJJM_1751_MONOMER.
- polynucleotide <-> tRNA containing 5,6-dihydrouridine in the intracellular. MNXR63853_i, encoded by MetaCyc_GJJM_2220_MONOMER or MetaCyc_GJJM_3257_MONOMER or MetaCyc_GJJM_4128_MONOMER.
- ATP + protein polypeptide chain <-> a phosphoprotein + ADP in the intracellular. ATP:protein phosphotransferase (EC 2.7.1.13, 2.7.11.1, 2.7.11.10, 2.7.11.11, 2.7.11.12, 2.7.11.13, 2.7.11.17, 2.7.11.21, 2.7.11.22, 2.7.11.24, 2.7.11.25, 2.7.11.30, 2.7.11.8, 2.7.11.9, 2.7.12.1, 2.7.12.2), encoded by MetaCyc_GJJM_3628_MONOMER.
- beta-D-glucose 1-phosphate(2-) <-> alpha-D-glucose 1-phosphate(2-) in the intracellular. MNXR37313_i, no gene assigned.
- a long-linear glucan + phosphate <-> a long-linear glucan + alpha-D-glucose 1-phosphate(2-) in the intracellular. MNXR37629_i (EC 2.4.1.1), encoded by MetaCyc_GJJM_3396_MONOMER or MetaCyc_GJJM_3415_MONOMER.
- a long-linear glucan + alpha-D-glucose <-> a short glucan in the intracellular. MNXR22483_i (EC 2.4.1.25), encoded by MetaCyc_GJJM_3395_MONOMER.
- H2O + a long-linear glucan <-> a short glucan in the intracellular. MNXR22480_i (EC 3.2.1.1), encoded by MetaCyc_GJJM_1159_MONOMER or MetaCyc_GJJM_3578_MONOMER.
- alpha-maltotetraose + alpha-D-glucose 1-phosphate(2-) <-> glycogen + phosphate in the intracellular. MNXR37145_i (EC 2.4.1.1), encoded by MetaCyc_GJJM_3396_MONOMER or MetaCyc_GJJM_3415_MONOMER.
- glycogen <-> a glucosylated glycogenin in the intracellular. MNXR22897_i (EC 2.4.1.18), encoded by MetaCyc_GJJM_3419_MONOMER.
- alpha-D-glucose <-> glycogen in the intracellular. MNXR61970_i (EC 2.4.1.18), encoded by MetaCyc_GJJM_3419_MONOMER.
- limit dextrin + alpha-D-glucose 1-phosphate(2-) <-> glycogen + phosphate in the intracellular. MNXR61973_i (EC 2.4.1.1), encoded by MetaCyc_GJJM_3396_MONOMER or MetaCyc_GJJM_3415_MONOMER.
- alpha-D-glucose 1-phosphate(2-) <-> a debranched limit dextrin + phosphate in the intracellular. MNXR37839_i (EC 2.4.1.1), encoded by MetaCyc_GJJM_3396_MONOMER or MetaCyc_GJJM_3415_MONOMER.
- H2O + limit dextrin <-> alpha-maltotetraose + a debranched limit dextrin in the intracellular. MNXR63884_i (EC 3.2.1.33), encoded by MetaCyc_GJJM_3418_MONOMER.
- alpha-maltotriose + alpha-D-glucose 1-phosphate(2-) <-> alpha-maltotetraose + phosphate in the intracellular. MNXR39737_i (EC 2.4.1.1), encoded by MetaCyc_GJJM_3396_MONOMER or MetaCyc_GJJM_3415_MONOMER.
- a linear malto-oligosaccharide + phosphate <-> a linear malto-oligosaccharide + alpha-D-glucose 1-phosphate(2-) in the intracellular. MNXR37560_i (EC 2.4.1.1), encoded by MetaCyc_GJJM_3396_MONOMER or MetaCyc_GJJM_3415_MONOMER.
- phosphate + alpha-D-glucose <-> alpha-D-glucose 1-phosphate(2-) + alpha-D-glucose in the intracellular. MNXR63885_i (EC 2.4.1.1), encoded by MetaCyc_GJJM_3396_MONOMER or MetaCyc_GJJM_3415_MONOMER.
- H2O + alpha-maltotriose <-> beta-maltose + alpha-D-glucose in the intracellular. MNXR39720_i (EC 3.2.1.20), encoded by MetaCyc_GJJM_2625_MONOMER or MetaCyc_GJJM_3945_MONOMER.
- starch + H2O <-> glucose + beta-maltose in the intracellular. MNXR61672_i (EC 3.2.1.1), encoded by MetaCyc_GJJM_1159_MONOMER or MetaCyc_GJJM_3578_MONOMER.
- H2O + alpha-D-glucose <-> alpha-D-glucose + alpha-D-glucose in the intracellular. MNXR62020_i (EC 3.2.1.20), encoded by MetaCyc_GJJM_2625_MONOMER or MetaCyc_GJJM_3945_MONOMER.
- H2O + alpha-maltose <-> 2 alpha-D-glucose in the intracellular. MNXR14493_i (EC 3.2.1.107, 3.2.1.20, 3.2.1.22, 3.2.1.48, 3.2.1.84), encoded by MetaCyc_GJJM_2625_MONOMER or MetaCyc_GJJM_3945_MONOMER.
- H2O + alpha-D-glucose <-> alpha-maltopentaose + alpha-D-glucose in the intracellular. MNXR61869_i (EC 3.2.1.1), encoded by MetaCyc_GJJM_1159_MONOMER or MetaCyc_GJJM_3578_MONOMER.
- H2O + alpha-D-glucose <-> alpha-maltohexaose + alpha-D-glucose in the intracellular. MNXR61734_i (EC 3.2.1.1, 3.2.1.98), encoded by MetaCyc_GJJM_1159_MONOMER or MetaCyc_GJJM_3578_MONOMER.
- alpha-D-glucose <-> starch in the intracellular. MNXR63373_i (EC 2.4.1.18), encoded by MetaCyc_GJJM_3419_MONOMER.
- starch + H2O <-> a large-branched glucan in the intracellular. MNXR22478_i (EC 3.2.1.1), encoded by MetaCyc_GJJM_1159_MONOMER or MetaCyc_GJJM_3578_MONOMER.
- ADP + alpha-D-glucose <-> ADP-D-glucose + alpha-D-glucose in the intracellular. MNXR61972_i (EC 2.4.1.21), encoded by MetaCyc_GJJM_3416_MONOMER.
- H2O + a pectin <-> methanol + a pectate in the intracellular. MNXR37225_i (EC 3.1.1.11), encoded by MetaCyc_GJJM_2333_MONOMER.
- methanol + a homogalacturonan <-> methylesterified 1,4-α-D-galacturonosyl + H2O in the intracellular. MNXR22497_i (EC 3.1.1.11), encoded by MetaCyc_GJJM_2333_MONOMER.
- H(+) + methanol + indole-3-acetate <-> methyl indole-3-acetate + H2O in the intracellular. MNXR21002_i (EC 3.1.1.1), encoded by MetaCyc_GJJM_3391_MONOMER.
- H(+) + methanol + salicylate <-> methyl salicylate + H2O in the intracellular. MNXR24752_i (EC 3.1.1.1), encoded by MetaCyc_GJJM_3391_MONOMER.
- H2O + methyl (-)-jasmonate <-> H(+) + methanol + jasmonate in the intracellular. MNXR62209_i (EC 3.1.1.1), encoded by MetaCyc_GJJM_3391_MONOMER.
- H2O + 6-phosphonatooxy-D-gluconate <-> D-gluconate + phosphate in the intracellular. MNXR24214_i (EC 3.1.3.-), encoded by MetaCyc_GJJM_4011_MONOMER.
- H(+) + ascorbate + L-dehydroascorbate <-> 2 Ascorbate radical in the intracellular. MNXR57496_i (EC 1.11.1.11), no gene assigned.
- 2 H2O + 2 Ascorbate radical <-> 2 H(+) + 2 ascorbate + hydrogen peroxide in the intracellular. MNXR56782_i (EC 1.11.1.11), no gene assigned.
- H(+) + 2 ascorbate + hydrogen peroxide <-> ascorbate + 2 H2O + L-dehydroascorbate in the intracellular. MNXR22154_i (EC 1.11.1.11), no gene assigned.
- H(+) + H2O + L-dehydroascorbate <-> dehydroascorbate (bicyclic form) in the intracellular. MNXR22392_i, no gene assigned.
- 3 H(+) + cyclic-2,3-O-oxalyl-L-threonate <-> dehydroascorbate (bicyclic form) in the intracellular. MNXR22397_i, no gene assigned.
- 3 H(+) + L-threonate + oxalate(2-) <-> hydrogen peroxide + dehydroascorbate (bicyclic form) in the intracellular. MNXR22393_i, no gene assigned.
- H(+) + 2,3-diketogulonate <-> dehydroascorbate (bicyclic form) in the intracellular. MNXR22391_i, no gene assigned.
- H2O + GTP <-> H(+) + formate + 7,8-dihydroneopterin 3'-triphosphate(4-) in the intracellular. GTP 7,8-8,9-dihydrolase (EC 3.5.4.16), encoded by MetaCyc_GJJM_2233_MONOMER.
- H2O + formyl-L-methionyl peptide <-> H(+) + formate + methionyl peptide in the intracellular. Formyl-L-methionyl peptide amidohydrolase (EC 3.5.1.88), encoded by MetaCyc_GJJM_3282_MONOMER.
- H(+) + N(2)-formyl-N(1)-(5-phospho-D-ribosyl)glycinamide(2-) + ADP + phosphate <-> ATP + formate + N(1)-(5-phospho-D-ribosyl)glycinamide(1-) in the intracellular. glycinamide ribonucleotide transformylase (EC 2.1.2.-), encoded by MetaCyc_GJJM_1216_MONOMER.
- H2O + 4-deoxy-4-formamido-α-L-arabinopyranosyl ditrans,octacis-undecaprenyl phosphate <-> 4-amino-4-deoxy-alpha-L-arabinopyranosyl ditrans,octacis-undecaprenyl phosphate + formate in the intracellular. MNXR37985_i, no gene assigned.
- 2 4-amino-4-deoxy-alpha-L-arabinopyranosyl ditrans,octacis-undecaprenyl phosphate + Kdo2-lipid A(6-) <-> (beta-L-Ara4N)2-(KDO)2-lipid A(2-) + 2 ditrans,octacis-undecaprenyl phosphate in the intracellular. MNXR63857_i (EC 2.4.2.43), encoded by MetaCyc_GJJM_906_MONOMER.
- UDP + 4-deoxy-4-formamido-α-L-arabinopyranosyl ditrans,octacis-undecaprenyl phosphate <-> UDP-4-deoxy-4-formamido-beta-L-arabinose + ditrans,octacis-undecaprenyl phosphate in the intracellular. MNXR63867_i (EC 2.7.8.30), encoded by MetaCyc_GJJM_909_MONOMER.
- 2 H(+) + (3E)-2-oxohex-3-enedioate + HSO(3)(-) <-> H(+) + a sulfo-aldehyde intermediate + H2O in the intracellular. MNXR61826_i, no gene assigned.
- H(+) + HSO(3)(-) <-> HSO(3)(-) in the intracellular. MNXR23192_i, no gene assigned.
- H2O + 1-palmitoyl-2-linoleoyl-phosphatidylcholine <-> H(+) + palmitate + 2-18:2(9Z,12Z)-lysophosphatidylcholine in the intracellular. MNXR22144_i (EC 3.1.1.32), no gene assigned.